A KEGG organism pathway
Organism: Listeria ivanovii subsp. londoniensis WSLC 30167 (Prokaryotes > Bacteria > Bacilli > Listeria)
Derived from the reference map by orthology, which does not show that the pathway is active here.

## Interactions and regulation (reference wiring, genes placed by orthology)
Key: -> activation, -| inhibition, => induced expression, =| repressed expression, --- binding, -+- dissociation, ..> indirect effect, -/- lost interaction, ... state change.
JL58_05280 [ptsI] -> JL58_05275 [ptsH] (phosphorylation)
JL58_05275 [ptsH] -> JL58_02870 [crr]/JL58_05350 [crr]; JL58_08685 [scrA]; JL58_00315 [bglF] group (JL58_00315 [bglF], JL58_00660 [bglF], JL58_01745 [bglF], JL58_02865 [bglF], JL58_05440 [bglF]); the complex of JL58_06540 [treB] + JL58_02870 [crr]/JL58_05350 [crr]; the complex of JL58_00350 [celB] group (JL58_00350 [celB], JL58_01930 [celB], JL58_04170 [celB], JL58_04210 [celB], JL58_04590 [celB], JL58_04725 [celB], JL58_04805 [celB], JL58_08455 [celB], JL58_14100 [celB], JL58_14210 [celB], JL58_14260 [celB], JL58_14570 [celB]) + JL58_01935 [celA] group (JL58_01935 [celA], JL58_04205 [celA], JL58_04585 [celA], JL58_04800 [celA], JL58_05725 [celA], JL58_08450 [celA], JL58_09115 [celA], JL58_12260 [celA], JL58_14095 [celA], JL58_14215 [celA], JL58_14565 [celA]) + JL58_04215 [celC] group (JL58_04215 [celC], JL58_04580 [celC], JL58_04810 [celC], JL58_08440 [celC], JL58_09110 [celC], JL58_11960 [celC], JL58_14105 [celC], JL58_14190 [celC], JL58_14580 [celC]); the complex of JL58_00300 [manZ]/JL58_00640 [manZ]/JL58_03970 [manZ] + JL58_00295 [manY]/JL58_00635 [manY]/JL58_03975 [manY] + JL58_00285 [manXa] group (JL58_00285 [manXa], JL58_03985 [manXa], JL58_10605 [manXa], JL58_00630 [manX]); the complex of JL58_02610 [srlE] + JL58_02605 [srlB] + JL58_02615 [srlA]; the complex of JL58_11150 [gatB]/JL58_13835 [gatB] + gatC/JL58_11145 [gatC] + JL58_11155 [gatA]/JL58_13840 [gatA]; the complex of JL58_13735 [ulaA] + JL58_13745 [ulaC] + JL58_13740 [ulaB]; the complex of JL58_10620 [gfrD] + JL58_10625 [gfrC] + JL58_10630 [gfrB] (phosphorylation)
JL58_02870 [crr]/JL58_05350 [crr] is linked to D-Glucose 6-phosphate (relation type not given)
The complex of JL58_00300 [manZ]/JL58_00640 [manZ]/JL58_03970 [manZ] + JL58_00295 [manY]/JL58_00635 [manY]/JL58_03975 [manY] + JL58_00285 [manXa] group is linked to D-Mannose 6-phosphate (relation type not given)
JL58_02870 [crr]/JL58_05350 [crr] is linked to Maltose 6'-phosphate/D-Glucose 6-phosphate (relation type not given)
The complex of JL58_10620 [gfrD] + JL58_10625 [gfrC] + JL58_10630 [gfrB] is linked to Fructoselysine 6-phosphate/Glucoselysine-6-phosphate (relation type not given)
JL58_00315 [bglF] group is linked to Arbutin 6-phosphate/Salicin 6-phosphate (relation type not given)
JL58_08685 [scrA] is linked to Sucrose 6-phosphate (relation type not given)
JL58_02870 [crr]/JL58_05350 [crr] is linked to Arbutin 6-phosphate/Salicin 6-phosphate/6-Phospho-beta-D-glucosyl-(1,4)-D-glucose (relation type not given)
JL58_02870 [crr]/JL58_05350 [crr] is linked to N-Acetylmuramic acid 6-phosphate (relation type not given)
The complex of JL58_06540 [treB] + JL58_02870 [crr]/JL58_05350 [crr] is linked to alpha,alpha'-Trehalose 6-phosphate (relation type not given)
The complex of JL58_11150 [gatB]/JL58_13835 [gatB] + gatC/JL58_11145 [gatC] + JL58_11155 [gatA]/JL58_13840 [gatA] is linked to Galactitol 1-phosphate (relation type not given)
The complex of JL58_02610 [srlE] + JL58_02605 [srlB] + JL58_02615 [srlA] is linked to Sorbitol 6-phosphate (relation type not given)
The complex of JL58_13735 [ulaA] + JL58_13745 [ulaC] + JL58_13740 [ulaB] is linked to L-Ascorbate 6-phosphate (relation type not given)
The complex of JL58_00350 [celB] group + JL58_01935 [celA] group + JL58_04215 [celC] group is linked to N,N'-Diacetylchitobiose 6'-phosphate/6-Phospho-beta-D-glucosyl-(1,4)-D-glucose (relation type not given)
JL58_05275 [ptsH] -> JL58_01890 [fruA] group (JL58_01890 [fruA], JL58_07400 [fruA], JL58_11355 [fruA], JL58_12025 [fruA], JL58_11360 [fruAb], JL58_01885 [fruB], JL58_03220 [fruB], JL58_11365 [fruB]) (phosphorylation)
D-Glucose is linked to JL58_02870 [crr]/JL58_05350 [crr] (relation type not given)
D-Mannose is linked to the complex of JL58_00300 [manZ]/JL58_00640 [manZ]/JL58_03970 [manZ] + JL58_00295 [manY]/JL58_00635 [manY]/JL58_03975 [manY] + JL58_00285 [manXa] group (relation type not given)
JL58_11140 [fruK]/JL58_12030 [fruK] is linked to beta-D-Fructose 1,6-bisphosphate (relation type not given)
Maltose/D-Glucose is linked to JL58_02870 [crr]/JL58_05350 [crr] (relation type not given)
Fructoselysine/Glucoselysine is linked to the complex of JL58_10620 [gfrD] + JL58_10625 [gfrC] + JL58_10630 [gfrB] (relation type not given)
Sucrose is linked to JL58_08685 [scrA] (relation type not given)
Arbutin/Salicin is linked to JL58_00315 [bglF] group (relation type not given)
Arbutin/Salicin/Cellobiose is linked to JL58_02870 [crr]/JL58_05350 [crr] (relation type not given)
alpha,alpha-Trehalose is linked to the complex of JL58_06540 [treB] + JL58_02870 [crr]/JL58_05350 [crr] (relation type not given)
N-Acetylmuramate is linked to JL58_02870 [crr]/JL58_05350 [crr] (relation type not given)
D-Sorbitol is linked to the complex of JL58_02610 [srlE] + JL58_02605 [srlB] + JL58_02615 [srlA] (relation type not given)
Galactitol is linked to the complex of JL58_11150 [gatB]/JL58_13835 [gatB] + gatC/JL58_11145 [gatC] + JL58_11155 [gatA]/JL58_13840 [gatA] (relation type not given)
Ascorbate is linked to the complex of JL58_13735 [ulaA] + JL58_13745 [ulaC] + JL58_13740 [ulaB] (relation type not given)
Cellobiose/Chitobiose is linked to the complex of JL58_00350 [celB] group + JL58_01935 [celA] group + JL58_04215 [celC] group (relation type not given)

## Genes
JL58_05280: phosphoenolpyruvate-protein phosphotransferase [K08483; EC 2.7.3.9]
JL58_05275: phosphocarrier protein HPr [K02784]
JL58_02870: sugar permease [K02777; EC 2.7.1.-]
JL58_05350: PTS glucose transporter subunit IIA [K02777; EC 2.7.1.-]
JL58_08685: permease [K02810; EC 2.7.1.211]
JL58_00315: PTS beta-glucoside transporter subunit IIABC [K02757; EC 2.7.1.-]
JL58_00660: PTS sugar transporter [K02757; EC 2.7.1.-]
JL58_01745: PTS beta-glucoside transporter subunit IIA [K02757; EC 2.7.1.-]
JL58_02865: PTS beta-glucoside transporter subunit IIABC [K02757; EC 2.7.1.-]
JL58_05440: PTS beta-glucoside transporter subunit IIABC [K02757; EC 2.7.1.-]
JL58_06540: PTS maltose transporter subunit IIBC [K02819; EC 2.7.1.201]
JL58_04215: PTS cellobiose transporter subunit IIA [K02759; EC 2.7.1.196, 2.7.1.205]
JL58_04580: PTS lactose transporter subunit IIA [K02759; EC 2.7.1.196, 2.7.1.205]
JL58_04810: PTS lactose transporter subunit IIA [K02759; EC 2.7.1.196, 2.7.1.205]
JL58_08440: PTS dihydroxyacetone transporter [K02759; EC 2.7.1.196, 2.7.1.205]
JL58_09110: PTS mannose transporter subunit IIA [K02759; EC 2.7.1.196, 2.7.1.205]
JL58_11960: PTS beta-glucoside transporter subunit IIA [K02759; EC 2.7.1.196, 2.7.1.205]
JL58_14105: PTS mannose transporter subunit IIA [K02759; EC 2.7.1.196, 2.7.1.205]
JL58_14190: PTS cellobiose transporter subunit IIA [K02759; EC 2.7.1.196, 2.7.1.205]
JL58_14580: PTS cellobiose transporter subunit IIA [K02759; EC 2.7.1.196, 2.7.1.205]
JL58_01935: PTS sugar transporter [K02760; EC 2.7.1.196, 2.7.1.205]
JL58_04205: transcription antiterminator [K02760; EC 2.7.1.196, 2.7.1.205]
JL58_04585: PTS beta-glucoside transporter subunit IIB [K02760; EC 2.7.1.196, 2.7.1.205]
JL58_04800: PTS lactose transporter subunit IIB [K02760; EC 2.7.1.196, 2.7.1.205]
JL58_05725: PTS lactose transporter subunit IIBC [K02760; EC 2.7.1.196, 2.7.1.205]
JL58_08450: PTS cellobiose transporter subunit IIB [K02760; EC 2.7.1.196, 2.7.1.205]
JL58_09115: PTS sugar transporter [K02760; EC 2.7.1.196, 2.7.1.205]
JL58_12260: PTS beta-glucoside transporter subunit IIB [K02760; EC 2.7.1.196, 2.7.1.205]
JL58_14095: PTS sugar transporter [K02760; EC 2.7.1.196, 2.7.1.205]
JL58_14215: transcription antiterminator [K02760; EC 2.7.1.196, 2.7.1.205]
JL58_14565: PTS sugar transporter [K02760; EC 2.7.1.196, 2.7.1.205]
JL58_00350: PTS beta-glucoside transporter subunit IIC [K02761]
JL58_01930: PTS cellobiose transporter subunit IIC [K02761]
JL58_04170: hypothetical protein [K02761]
JL58_04210: hypothetical protein [K02761]
JL58_04590: PTS beta-glucoside transporter subunit IIC [K02761]
JL58_04725: oligo-beta-mannoside permease IIC protein [K02761]
JL58_04805: PTS cellobiose transporter subunit IIC [K02761]
JL58_08455: PTS cellobiose transporter subunit IIC [K02761]
JL58_14100: PTS lactose transporter subunit IIC [K02761]
JL58_14210: PTS cellbiose transporter subunit IIB [K02761]
JL58_14260: PTS cellobiose transporter subunit IIC [K02761]
JL58_14570: PTS cellobiose transporter subunit IIC [K02761]
JL58_00285: PTS fructose transporter subunit IIA [K02793; EC 2.7.1.191]
JL58_03985: PTS mannose transporter subunit IID [K02793; EC 2.7.1.191]
JL58_10605: PTS mannose transporter subunit IIA [K02793; EC 2.7.1.191]
JL58_00630: PTS system mannost-specific transporter subunits IIAB [K02794; EC 2.7.1.191]
JL58_00295: PTS sorbose transporter subunit IIC [K02795]
JL58_00635: PTS mannose transporter subunit IIC [K02795]
JL58_03975: PTS mannose transporter subunit IIC [K02795]
JL58_00300: PTS fructose transporter subunit IID [K02796]
JL58_00640: PTS system mannose family transporter subunit IID [K02796]
JL58_03970: PTS mannose transporter subunit IID [K02796]
JL58_10630: PTS sugar transporter [K19507; EC 2.7.1.-]
JL58_10625: PTS sugar transporter [K19508]
JL58_10620: PTS mannose transporter subunit IID [K19509]
JL58_02605: PTS sorbitol transporter subunit IIA [K02781; EC 2.7.1.198]
JL58_02610: PTS sorbitol transporter subunit IIB [K02782; EC 2.7.1.198]
JL58_02615: PTS sorbitol transporter subunit IIC [K02783]
JL58_11155: PTS galactitol transporter subunit IIA [K02773; EC 2.7.1.200]
JL58_13840: PTS fructose transporter subunit IIA [K02773; EC 2.7.1.200]
JL58_11150: PTS galactitol transporter subunit IIB [K02774; EC 2.7.1.200]
JL58_13835: PTS galactitol transporter subunit IIB [K02774; EC 2.7.1.200]
JL58_11145: PTS galactitol transporter subunit IIC [K02775]
gatC (JL58_13830): PTS system galactitol-specific transporter subunit IIC [K02775]
JL58_13745: PTS sugar transporter subunit IIA [K02821; EC 2.7.1.194]
JL58_13740: PTS ascorbate transporter subunit IIB [K02822; EC 2.7.1.194]
JL58_13735: PTS ascorbate transporter subunit IIC [K03475]
JL58_01890: FruA [K02770; EC 2.7.1.202]
JL58_07400: PTS fructose transporter subunit IIABC [K02770; EC 2.7.1.202]
JL58_11355: PTS fructose transporter subunit IIC [K02770; EC 2.7.1.202]
JL58_12025: PTS fructose transporter subunit IIC [K02770; EC 2.7.1.202]
JL58_11360: PTS fructose transporter subunit IIB [K02769; EC 2.7.1.202]
JL58_01885: PTS sugar transporter subunit IIA [K02768; EC 2.7.1.202]
JL58_03220: PTS fructose transporter subunit IIA [K02768; EC 2.7.1.202]
JL58_11365: PTS mannose transporter subunit IIAB [K02768; EC 2.7.1.202]
JL58_11140: carbohydrate kinase [K00882; EC 2.7.1.56]
JL58_12030: phosphofructokinase [K00882; EC 2.7.1.56]

The pathway described above: Phosphotransferase system (PTS) - Listeria ivanovii subsp. londoniensis WSLC 30167
KEGG pathway lia02060
Class: Environmental Information Processing > Membrane transport

The phosphoenolpyruvate (PEP)-dependent phosphotransferase system (PTS) is a major mechanism used by bacteria for uptake of carbohydrates, particularly hexoses, hexitols, and disaccharides, where the source of energy is from PEP. The PTS consists of two general components, enzyme I (EI) and histidine phosphocarrier protein (HPr), and of membrane-bound sugar specific permeases (enzymes II). Each enzyme II (EII) complex consists of one or two hydrophobic integral membrane domains (domains C and D) and two hydrophilic domains (domains A and B). EII complexes may exist as distinct proteins or as a single multidomain protein. The PTS catalyzes the uptake of carbohydrates and their conversion into their respective phosphoesters during transport. There are four successive phosphoryl transfers in the PTS. Initial autophosphorylation of EI, using PEP as a substrate, is followed by transfer of the phosphoryl group from EI to HPr. EIIA catalyzes the self-phosphoryl transfer from HPr after which the phosphoryl group is transferred to histidine or cysteine residues of EIIB. The sugar is transported through the membrane-bound EIIC and is phosphorylated by the appropriate sugar-specific EIIB.
